AGORA2 Escherichia coli PA7: NAD metabolism
Organism: Escherichia coli PA7
18 reactions and 16 genes.

1. L-aspartate oxidase (ASPO1), EC 1.4.3.16
   L-aspartate + H2O + O2 => Hydrogen peroxide + Ammonium + Oxaloacetate  (cytosol)
   Genes: ECPA7_RS06540

2. L-aspartate oxidase (ASPO5), EC 1.4.3.16
   L-aspartate + Fumarate => H+ + Iminoaspartate + Succinate  (cytosol)

3. quinolinate synthase (QULNS), EC 4.1.99.-
   Dihydroxyacetone phosphate + Iminoaspartate => 2 H2O + phosphate + quinolinate(2-)  (cytosol)
   Genes: 1005491.3.1693.peg

4. Nicotinate-Nucleotide Diphosphorylase (Carboxylating) (NNDPR), EC 2.4.2.19
   2 H+ + 5-Phospho-alpha-D-ribose 1-diphosphate + quinolinate(2-) => CO2 + Nicotinate D-ribonucleotide + Diphosphate  (cytosol)
   Genes: 1005491.3.973.peg

5. Nicotinate-Nucleotide Adenylyltransferase (NNATr), EC 2.7.7.1, 2.7.7.18
   ATP + H+ + Nicotinate D-ribonucleotide => Deamino-NAD+ + Diphosphate  (cytosol)
   Genes: 1005491.3.1582.peg

6. NAD synthase (nh3) (NADS1), EC 6.3.1.5, 6.3.5.1
   ATP + Deamino-NAD+ + Ammonium => AMP + H+ + NAD+ + Diphosphate  (cytosol)
   Genes: 1005491.3.3430.peg

7. Nicotinate-nucleotide dimethylbenzimidazole phosphoribosyltransferase (NNDMBRT), EC 2.4.2.21
   5,6-Dimethylbenzimidazole + Nicotinate D-ribonucleotide => N1-(5-Phospho-alpha-D-ribosyl)-5,6-dimethylbenzimidazole + H+ + Nicotinate  (cytosol)
   Genes: ECPA7_RS09835

8. NAPRTase (NAPRT), EC 2.4.2.11
   H+ + Nicotinate + 5-Phospho-alpha-D-ribose 1-diphosphate => Nicotinate D-ribonucleotide + Diphosphate  (cytosol)
   Genes: ECPA7_RS17840

9. Nicotinate D-Ribonucleotide Phosphohydrolase (NT5C), EC 3.1.3.-, 3.1.3.5
   H2O + Nicotinate D-ribonucleotide => Nicotinate D-ribonucleoside + phosphate  (cytosol)
   Genes: ECPA7_RS20215

10. nucleotide phosphatase (NP1_r), EC 2.4.2.1
   H+ + Nicotinate + alpha-D-Ribose 1-phosphate <=> Nicotinate D-ribonucleoside + phosphate  (cytosol)
   Genes: ECPA7_RS22820

11. L-aspartate oxidase (ASPO6), EC 1.4.3.16
   L-aspartate + O2 => Hydrogen peroxide + H+ + Iminoaspartate  (cytosol)
   Genes: 1005491.3.4590.peg

12. NAD Kinase (NADK), EC 2.7.1.23
   ATP + NAD+ => ADP + H+ + NADP+  (cytosol)
   Genes: ECPA7_RS08960

13. NAD kinase (dTTP) (NADK2), EC 2.7.1.23
   dTTP + NAD+ => dTDP + H+ + NADP+  (cytosol)
   Genes: ECPA7_RS08960

14. nicotinamide-nucleotide adenylyltransferase (NMNAT), EC 2.7.7.1, 2.7.7.18
   ATP + H+ + NMN => NAD+ + Diphosphate  (cytosol)
   Genes: ECPA7_RS22795

15. NMN phosphatase (NMNPH), EC 3.1.3.2
   ADP + H+ + NMN => ATP + N-Ribosylnicotinamide  (cytosol)
   Genes: ECPA7_RS22795

16. Purine-Nucleoside Phosphorylase (PNP), EC 2.4.2.-, 2.4.2.1
   phosphate + N-Ribosylnicotinamide <=> H+ + Nicotinamide + alpha-D-Ribose 1-phosphate  (cytosol)
   Genes: ECPA7_RS22820

17. nicotinamidase (NNAM), EC 3.5.1.19
   H2O + Nicotinamide => Nicotinate + Ammonium  (cytosol)
   Genes: ECPA7_RS11510

18. NAD(P) transhydrogenase (B-specific) (THD1), EC 1.6.1.1
   NAD+ + NADPH <=> NADH + NADP+  (cytosol)
   Genes: ECPA7_RS00050 or ECPA7_RS12330 or ECPA7_RS12335

Genes: ECPA7_RS06540, 1005491.3.4590.peg, ECPA7_RS08960, 1005491.3.3430.peg, ECPA7_RS17840, ECPA7_RS22795, ECPA7_RS11510, 1005491.3.1582.peg, ECPA7_RS09835, 1005491.3.973.peg, ECPA7_RS22820, ECPA7_RS20215, 1005491.3.1693.peg, ECPA7_RS00050, ECPA7_RS12330, ECPA7_RS12335